Naphthalene degradation in Staphylococcus aureus M0150
Subsystem of AGORA2 Staphylococcus aureus M0150, a genome-scale metabolic model of Staphylococcus aureus M0150, version 2.01. It holds 3 reactions and 1 gene.

- 4-Hydroxymethylsalicylate + 2 H+ + NADH + O2 -> 4-Hydroxymethylcatechol + CO2 + H2O + NAD+ in the cytosol. salicylate,NADH:oxygen oxidoreductase (EC 1.14.13.1), encoded by SWS_RS06235.
- 2 H+ + m-Cresotic acid + NADH + O2 -> 4-Methylcatechol + CO2 + H2O + NAD+ in the cytosol. salicylate,NADH:oxygen oxidoreductase (EC 1.14.13.1), encoded by SWS_RS06235.
- 3-Methylsalicylate + 2 H+ + NADH + O2 -> 3-Methylcatechol + CO2 + H2O + NAD+ in the cytosol. salicylate,NADH:oxygen oxidoreductase (EC 1.14.13.1), encoded by SWS_RS06235.